DrugDeletion (sysbiolux/ISB705MetabolicNetworkModeling): O-glycan metabolism
Organism: Homo sapiens
6 reactions and 20 genes.

reaction | equation | compartment | EC | gene rule | PMID
CORE2GTg: Core 2 Acetylglucosaminyltransferase, Golgi Apparatus | T-Antigen (Core 1) + Uridine-5'-Diphosphate-N-Acetyl-Alpha-D-Glucosamine -> H+ + Uridine Diphosphate + Core 2 | Golgi apparatus | 2.4.1.102 | GCNT3 or GCNT1 or GCNT4 | 10753916, 9915862
GALNTg: Galnac Transferase, Golgi Apparatus | Uridine-5'-Diphosphate-N-Acetyl-D-Galactosamine + Protein-Linked Serine Or Threonine Residue (O-Glycosylation Site) -> H+ + Uridine Diphosphate + Tn Antigen | Golgi apparatus | 2.4.1.41 | GALNT8 or GALNT12 or GALNT1 or GALNT9 or GALNT4 or GALNT10 or GALNT13 or GALNT6 or GALNT15 or GALNT5 or GALNT10 or GALNT2 or GALNT7 or GALNT8 or GALNT14 or GALNT11 or GALNT3 | 10767557, 12417297, 12507512, 12634319, 15147861, 9765313
CORE3GTg: Core 3 Beta-GlcNac-Transferase, Golgi Apparatus | Uridine-5'-Diphosphate-N-Acetyl-Alpha-D-Glucosamine + Tn Antigen -> H+ + Uridine Diphosphate + Core 3 | Golgi apparatus | 2.4.1.147 | B3GNT6 | 11821425
CORE4GTg: Core 4 Beta6-Galnac-Transferase, Golgi Apparatus | Uridine-5'-Diphosphate-N-Acetyl-Alpha-D-Glucosamine + Core 3 -> H+ + Uridine Diphosphate + Core 4 | Golgi apparatus | 2.4.1.148 | GCNT3 | 9915862
CORE6GTg: Core 6 Beta-GlcNac-Transferase A, Golgi Apparatus | Uridine-5'-Diphosphate-N-Acetyl-Alpha-D-Glucosamine + Tn Antigen -> H+ + Uridine Diphosphate + Core 6 | Golgi apparatus | 2.4.1.102 | GCNT1 | 9915862
S23Tg: Beta-Galactoside Alpha-2, 3-Sialyltransferase (T Antigen) | T-Antigen (Core 1) + Cytidine-5'-Monophosphate-N-Acetyl-Beta-Neuraminate -> H+ + Cytidine 5'-Monophosphate + Sialyl-T Antigen | Golgi apparatus | 2.4.99.4 | ST3GAL1 or ST3GAL1 | 10504389, 8027041

Genes: GCNT3, GCNT1, GCNT4, B3GNT6, GALNT8, GALNT12, GALNT1, GALNT9, GALNT4, GALNT10, GALNT13, GALNT6, GALNT15, GALNT5, GALNT2, GALNT7, GALNT14, GALNT11, GALNT3, ST3GAL1